EMBL GEMs Lysinibacillus fusiformis RB 21: Carbohydrates and related molecules
Organism: Lysinibacillus fusiformis RB 21
12 reactions and 9 genes.
The model file names no subsystems; reactions are grouped by the subsystem or pathway that their identifiers have in BiGG, VMH, KEGG or MetaCyc, so a group may be only a fragment of its pathway.

1. Aldehyde dehydrogenase  propanal  NAD
   H2O + NAD+ + Propanal → 2 H+ + NADH + Propionate (n-C3:0)  (cytosol)
   Genes: HR49_RS02810 [WP_036120975_1]

2. Aldehyde dehydrogenase  aminoacetaldehyde  NAD
   H2O + NAD+ + Aminoacetaldehyde → Glycine + H+ + NADH  (cytosol)
   Genes: HR49_RS02810 [WP_036120975_1]

3. Aldehyde dehydrogenase  hexanal  NAD, EC 1.2.1.3, 1.2.1.36, 1.2.1.48
   H2O + NAD+ + Hexanal → 2 H+ + Hexanoate (n-C6:0) + NADH  (cytosol)
   Genes: HR49_RS02810 [WP_036120975_1]

4. Arabinose reductase, EC 1.1.1.2, 1.1.1.21
   L-Arabinose + H+ + NADPH ⇌ NADP+ + L Arabinitol  (cytosol)
   Genes: HR49_RS01815 [WP_036121415_1]

5. FORAMD, EC 3.5.1.49
   H2O + Formamide → Formate + Ammonium  (cytosol)

6. Glyoxalate carboligase, EC 4.1.1.47
   2 Glyoxylate + H+ → CO2 + 2 Hydroxy 3 oxopropanoate  (cytosol)

7. 2 hydroxy 3 oxopropionate reductase  NAD, EC 1.1.1, 1.1.1.60
   (R)-Glycerate + NAD+ ⇌ H+ + NADH + 2 Hydroxy 3 oxopropanoate  (cytosol)
   Genes: HR49_RS19690 [WP_036123518_1]

8. Gluconokinase, EC 2.7.1.12
   ATP + D Gluconate → 6-Phospho-D-gluconate + ADP + H+  (cytosol)
   Genes: gntK [WP_036121812_1]

9. Inositol catabolic reactions  lumped
   ATP + 2-Inosose → ADP + Dihydroxyacetone phosphate + 2 H+ + Malonate semialdehyde  (cytosol)

10. Methyl cis aconitase
   2-Methylcitrate ⇌ Methylisocitrate  (cytosol)
   Genes: HR49_RS11745 [WP_036126029_1]

11. Succinate dehydrogenase
   FADH2 [cytosol] + 2 H+ [extracellular space] + Menaquinone 7 [cytosol] → FAD [cytosol] + 2 H+ [cytosol] + Menaquinol 7 [cytosol]
   Genes: sdhB [WP_008179159_1] and sdhA [WP_036119419_1] and HR49_RS06720 [WP_036119422_1]

12. Tartrate decarboxylase, EC 4.1.1.73
   H+ + L-tartrate → CO2 + (R)-Glycerate  (cytosol)
   Genes: HR49_RS15145 [WP_036124990_1]

Genes: HR49_RS02810, HR49_RS01815, gntK, HR49_RS19690, HR49_RS11745, sdhB, sdhA, HR49_RS06720, HR49_RS15145